One subsystem of SRR9222105.asm1 (Gibbons-Lab/2021_microbiome_course_data), a genome-scale metabolic model of an organism or community that the file does not name: 3 reactions.
The model file names no subsystems; reactions are grouped by the subsystem or pathway that their identifiers have in BiGG, VMH, KEGG or MetaCyc, so a group may be only a fragment of its pathway.

reaction | equation | compartment | EC | gene rule | PMID
FMN dependent monooxygenase  hexanesulfonate | Flavin mononucleotide reduced C17H21N4O9P + Hexanesulfonate + O2 -> FMN C17H19N4O9P + H2O + H+ + Hexanal + Sulfite | cytosol | - | - | -
FMN dependent monooxygenase  taurine | Flavin mononucleotide reduced C17H21N4O9P + O2 + Taurine -> Aminoacetaldehyde C2H5NO + FMN C17H19N4O9P + H2O + H+ + Sulfite | cytosol | - | - | -
FmnRD dependent monooxygenase  methanesulfonate | Flavin mononucleotide reduced C17H21N4O9P + Methanesulfonate + O2 -> Formaldehyde + FMN C17H19N4O9P + H2O + H+ + Sulfite | cytosol | - | - | -

Subsystem: Phosphate and sulfur